Pathway: Quorum sensing - Serratia sp. MYb239
KEGG pathway serm02024
Organism: Serratia sp. MYb239 (Prokaryotes > Bacteria > Enterobacteria > Serratia)
The steps and any description are KEGG's general ones. This genome's genes are matched to them by orthology.
Class: Cellular Processes > Cellular community - prokaryotes

[Interactions and regulation (reference wiring, genes placed by orthology)]
* CLM71_19385 [qseC] activates CLM71_19390 [qseB], CLM71_05660 [kdpE] and CLM71_17925 [glrR] by phosphorylation.
* CLM71_19390 [qseB] induces expression of CLM71_14250 [flhD] and CLM71_14245 [flhC].
* CLM71_17935 [glrK] activates CLM71_17925 [glrR] by phosphorylation.
* CLM71_03905 [luxS] is linked to R-THMF (relation type not given).
* CLM71_22750 [expR]/CLM71_00265 [expR] induces expression of CLM71_22750 [expR]/CLM71_00265 [expR].
* CLM71_22750 [expR]/CLM71_00265 [expR] represses expression of CLM71_22750 [expR]/CLM71_00265 [expR] and CLM71_14650 [rcsA].
* CLM71_22120 [crp] induces expression of CLM71_21560 [zur].

[Genes]
* CLM71_03905: S-ribosylhomocysteine lyase [K07173; EC 4.4.1.21]
* CLM71_01720: RNA chaperone Hfq [K03666]
* CLM71_12590: anthranilate synthase component I [K01657; EC 4.1.3.27]
* CLM71_12595: anthranilate synthase component II [K01658; EC 4.1.3.27]
* CLM71_13425: alpha/beta hydrolase [K18100; EC 2.4.1.-]
* CLM71_04065: 3-deoxy-7-phosphoheptulonate synthase [K01626; EC 2.5.1.54]
* CLM71_10545: 3-deoxy-7-phosphoheptulonate synthase [K01626; EC 2.5.1.54]
* CLM71_05905: 3-deoxy-7-phosphoheptulonate synthase [K01626; EC 2.5.1.54]
* CLM71_11950: PhzF family phenazine biosynthesis protein [K06998; EC 5.3.3.17]
* CLM71_19385: two-component system sensor histidine kinase QseC [K07645; EC 2.7.13.3]
* CLM71_19390: two-component system response regulator QseB [K07666]
* CLM71_17935: two-component sensor histidine kinase [K07711; EC 2.7.13.3]
* CLM71_17925: two-component system response regulator GlrR [K07715]
* CLM71_14250: flagellar transcriptional regulator FlhD [K02403]
* CLM71_14245: flagellar transcriptional regulator FlhC [K02402]
* CLM71_05660: two-component system response regulator KdpE [K07667]
* CLM71_06390: autoinducer-2 kinase [K11216; EC 2.7.1.189]
* CLM71_06395: (4S)-4-hydroxy-5-phosphonooxypentane-2,3-dione isomerase [K11530; EC 5.3.1.32]
* CLM71_01050: leucine ABC transporter subunit substrate-binding protein LivK [K01999]
* CLM71_01055: high-affinity branched-chain amino acid ABC transporter permease LivH [K01997]
* livM (CLM71_01060): high-affinity branched-chain amino acid ABC transporter permease LivM [K01998]
* livG (CLM71_01065): high-affinity branched-chain amino acid ABC transporter ATP-binding protein LivG [K01995]
* CLM71_01070: high-affinity branched-chain amino acid ABC transporter ATP-binding protein LivF [K01996]
* CLM71_22750: LuxR family transcriptional regulator [K19734]
* CLM71_00265: hypothetical protein [K19734]
* CLM71_14650: transcriptional regulator RcsA [K07781]
* CLM71_03405: long-chain fatty acid--CoA ligase [K01897; EC 6.2.1.3]
* CLM71_12995: long-chain-fatty-acid--CoA ligase FadD [K01897; EC 6.2.1.3]
* CLM71_22120: cAMP-activated global transcriptional regulator CRP [K10914]
* CLM71_21560: transcriptional regulator Zur [K09823]
* ribA (CLM71_12520): GTP cyclohydrolase II [K01497; EC 3.5.4.25]
* ribD (CLM71_04805): riboflavin biosynthesis protein RibD [K11752; EC 3.5.4.26, 1.1.1.193]
* CLM71_10455: hypothetical protein [K09936]
* CLM71_17680: hypothetical protein [K09936]
* CLM71_19295: hypothetical protein [K09936]
* CLM71_19300: hypothetical protein [K09936]
* CLM71_11430: transporter [K18139]
* CLM71_11080: oligopeptide ABC transporter substrate-binding protein OppA [K15580]
* CLM71_12720: oligopeptide ABC transporter substrate-binding protein OppA [K15580]
* CLM71_12725: oligopeptide ABC transporter substrate-binding protein OppA [K15580]
* CLM71_12715: oligopeptide ABC transporter permease OppB [K15581]
* CLM71_12710: oligopeptide ABC transporter permease OppC [K15582]
* oppD (CLM71_12705): ABC transporter ATP-binding protein [K15583]
* CLM71_12700: oligopeptide ABC transporter ATP-binding protein OppF [K10823]
* CLM71_23735: membrane protein insertase YidC [K03217]
* CLM71_01365: preprotein translocase subunit SecE [K03073]
* CLM71_02015: preprotein translocase subunit SecG [K03075]
* CLM71_21855: preprotein translocase subunit SecY [K03076]
* CLM71_04780: preprotein translocase subunit YajC [K03210]
* CLM71_03515: preprotein translocase subunit SecA [K03070; EC 7.4.2.8]
* CLM71_01015: signal recognition particle-docking protein FtsY [K03110]
* CLM71_23090: protein-export chaperone SecB [K03071]
* CLM71_03920: signal recognition particle protein [K03106; EC 3.6.5.4]
* CLM71_20370: phospholipase C, phosphocholine-specific [K01114; EC 3.1.4.3]
